One subsystem of AGORA2 Roseburia intestinalis XB6B4, a genome-scale metabolic model of Roseburia intestinalis XB6B4, version 2.01: 30 reactions and 17 genes.

reaction | equation | compartment | EC | gene rule | PMID
adenosylcobyric acid synthase (glutamine-hydrolysing) | Adenosyl cobyrinate diamide + 4 ATP + 4 L-glutamine + 4 H2O => adenosyl-cobyric acid + 4 ADP + 4 L-glutamate + 4 H+ + 4 phosphate | cytosol | 6.3.5.10 | 718255.3.2482.peg | -
adenosylcobinamide-phosphate synthase | adenosyl-cobyric acid + D-1-Aminopropan-2-ol O-phosphate + ATP => Adenosyl cobinamide phosphate + ADP + H+ + phosphate | cytosol | 6.3.1.10 | 718255.3.2488.peg | -
Adenosyl cobinamide phosphate guanyltransferase | Adenosyl cobinamide phosphate + GTP + H+ => Adenosine-GDP-cobinamide + Diphosphate | cytosol | 2.7.1.156 | 718255.3.2484_35.peg | -
Adenosylcobalamin 5-phosphate synthase | Adenosine-GDP-cobinamide + N1-(alpha-D-ribosyl)-5,6-dimethylbenzimidazole => Adenosylcobalamin + GMP + H+ | cytosol | 3.1.3.73 | 718255.3.2485_37.peg | -
Cobinamide adenyltransferase | ATP + Cobinamide + H+ <=> Adenosyl cobinamide + triphosphate(5-) | cytosol | 2.5.1.17 | - | -
Adenosyl cobinamide kinase | Adenosyl cobinamide + ATP => Adenosyl cobinamide phosphate + ADP + H+ | cytosol | 2.7.1.156 | RO1_12870 | -
Adenosyl cobinamide kinase (GTP) | Adenosyl cobinamide + GTP => Adenosyl cobinamide phosphate + GDP + H+ | cytosol | 2.7.1.156 | RO1_12870 | -
precorrin-3B C17-methyltransferase | S-Adenosyl-L-methionine + cobalt-precorrin 3 => S-Adenosyl-L-homocysteine + cobalt-precorrin 4 | cytosol | 2.1.1.131 | 718255.3.2050_9.peg | -
S adenosyl L methionine precorrin 1 C methyltransferase | S-Adenosyl-L-methionine + Precorrin 1 <=> S-Adenosyl-L-homocysteine + dihydrosirohydrochlorin | cytosol | - | RO1_41520 | -
S adenosyl L methionine uroporphyrinogen III C methyltransferase | S-Adenosyl-L-methionine + Uroporphyrinogen III <=> S-Adenosyl-L-homocysteine + H+ + Precorrin 1 | cytosol | - | RO1_41520 | -
precorrin-2 C20-methyltransferase | S-Adenosyl-L-methionine + dihydrosirohydrochlorin => S-Adenosyl-L-homocysteine + H+ + Precorrin 3 A | cytosol | 2.1.1.130 | 718255.3.2053.peg | -
sirohydrochlorin dehydrogenase (NAD) | dihydrosirohydrochlorin + NAD+ => H+ + NADH + sirohydrochlorin | cytosol | 1.3.1.76, 2.1.1.107 | 718255.3.1481_1.peg or 718255.3.1481_1.peg | -
sirohydrochlorin cobaltochelatase, irreversible | Co2+ + sirohydrochlorin => cobalt-precorrin 2 + H+ | cytosol | 4.99.1.3 | 718255.3.3110_3.peg | -
sirohydrochlorin ferrochelatase | Fe2+ + sirohydrochlorin => 3 H+ + Siroheme | cytosol | 2.1.1.107, 1.3.1.76, 4.99.1.4 | RO1_41520 | -
Precorrin-5 C1-methyltransferase, step 1 | cobalt-precorrin 5 + H2O => Acetaldehyde + Cobalt-precorrin-5b + H+ | cytosol | - | 718255.3.2049.peg | -
Precorrin-5 C1-methyltransferase, step 2 | S-Adenosyl-L-methionine + Cobalt-precorrin-5b => S-Adenosyl-L-homocysteine + cobalt-precorrin 6 | cytosol | - | 718255.3.2047_13.peg | -
precorrin-6A reductase | cobalt-precorrin 6 + H+ + NADPH => cobalt-dihydro-precorrin 6 + NADP+ | cytosol | 1.3.1.54 | 718255.3.2051_15_21_17.peg | -
precorrin-6Y C5,15-methyltransferase (decarboxylating) | 2 S-Adenosyl-L-methionine + cobalt-dihydro-precorrin 6 => 2 S-Adenosyl-L-homocysteine + CO2 + cobalt-precorrin 8 + H+ | cytosol | 2.1.1.132 | 718255.3.2051_15_21_17.peg | -
precorrin-8X methylmutase | cobalt-precorrin 8 <=> Cobyrinate | cytosol | 5.4.1.2 | 718255.3.2046_24.peg | -
Cob(II)yrinate a,c-diamide synthase (glutamine-hydrolysing) | 2 ATP + Cobyrinate + 2 L-glutamine + H2O => 2 ADP + Cob(II)yrinate a,c diamide + 2 L-glutamate + H+ + Diphosphate | cytosol | 6.3.1.- | 718255.3.2052_27.peg | -
Oxygen Independent coproporphyrinogen-III oxidase | 2 S-Adenosyl-L-methionine + Coproporphyrinogen III => 2 CO2 + 2 5-Deoxyadenosine + 2 L-methionine + Protoporphyrinogen IX | cytosol | 1.3.99.22 | - | -
protoporphyrinogen oxidase (anaerobic) | 3 Fumarate + Protoporphyrinogen IX => Protoporphyrin + 3 Succinate | cytosol | 1.3.3.4 | - | -
precorrin-3B C17-methyltransferase | S-Adenosyl-L-methionine + Precorrin 3B => S-Adenosyl-L-homocysteine + 3 H+ + Precorrin 4 | cytosol | 2.1.1.131 | 718255.3.2050_9.peg | -
precorrin-4 C11-methyltransferase | S-Adenosyl-L-methionine + Precorrin 4 => S-Adenosyl-L-homocysteine + H+ + Precorrin 5 | cytosol | 2.1.1.133 | 718255.3.2048.peg | -
precorrin-6A reductase | H+ + NADPH + Precorrin 6A => NADP+ + Precorrin 6B | cytosol | 1.3.1.54 | 718255.3.2051_15_21_17.peg | -
precorrin-6Y C5,15-methyltransferase (decarboxylating) | 2 S-Adenosyl-L-methionine + Precorrin 6B => 2 S-Adenosyl-L-homocysteine + CO2 + 2 H+ + Precorrin 8 | cytosol | 2.1.1.132 | 718255.3.2051_15_21_17.peg | -
precorrin-8X methylmutase | H+ + Precorrin 8 => Hydrogenobyrinate | cytosol | 5.4.1.2 | 718255.3.2046_24.peg | -
Hydrogenobyrinate  <=> Hydrogenobyrinate a,c diamide | 2 ATP + 2 L-glutamine + H2O + Hydrogenobyrinate => 2 ADP + 2 L-glutamate + H+ + Hydrogenobyrinate a,c diamide + Diphosphate | cytosol | 6.3.5.9, 6.3.5.11 | 718255.3.2052_27.peg | -
alpha-ribazole 5-phosphate phosphatase | N1-(5-Phospho-alpha-D-ribosyl)-5,6-dimethylbenzimidazole + H2O => phosphate + N1-(alpha-D-ribosyl)-5,6-dimethylbenzimidazole | cytosol | 3.1.3.- | RO1_31590 | -
threonine-phosphate decarboxylase | H+ + L-Threonine O-3-phosphate => D-1-Aminopropan-2-ol O-phosphate + CO2 | cytosol | 4.1.1.81 | 718255.3.2046_24.peg | -

Genes: 718255.3.2484_35.peg, 718255.3.2488.peg, 718255.3.2482.peg, RO1_12870, 718255.3.2485_37.peg, 718255.3.2050_9.peg, 718255.3.2049.peg, 718255.3.2047_13.peg, 718255.3.2051_15_21_17.peg, 718255.3.2046_24.peg, 718255.3.2052_27.peg, RO1_41520, 718255.3.2048.peg, 718255.3.2053.peg, RO1_31590, 718255.3.3110_3.peg, 718255.3.1481_1.peg

Subsystem: Vitamin B12 metabolism